One subsystem of AGORA2 Escherichia coli DEC3E, a genome-scale metabolic model of Escherichia coli DEC3E, version 2.01: 17 reactions and 29 genes.

1. N-Acetylneuraminate lyase, EC 4.1.3.3
   N-acetylneuraminate → N-acetyl-D-mannosamine + Pyruvate  (cytosol)
   Genes: (BC54_RS05805 or WP_000224714.1) or (BC54_RS05805 or WP_000224714.1)

2. N-Acetyl-D-Mannosamine Kinase, EC 2.7.1.60
   N-acetyl-D-mannosamine + ATP → N-acetyl-D-mannosamine 6-phosphate(2-) + ADP + H+  (cytosol)
   Genes: BC54_RS05820 or WP_000209030.1

3. N-acetylmannosamine 6-phosphate epimerase, EC 5.1.3.9
   N-acetyl-D-mannosamine 6-phosphate(2-) ⇌ N-acetyl-D-glucosamine 6-phosphate(2-)  (cytosol)
   Genes: BC54_RS05815 or WP_001301938.1

4. Phosphoacetylglucosamine Mutase, EC 5.4.2.3
   N-acetyl-D-glucosamine 6-phosphate(2-) ⇌ N-Acetyl-D-glucosamine 1-phosphate  (cytosol)
   Genes: BC54_RS24660 or WP_000816471.1

5. UDP-N-Acetylglucosamine Diphosphorylase, EC 2.7.7.23
   N-Acetyl-D-glucosamine 1-phosphate + H+ + UTP → Diphosphate + UDP-N-acetyl-alpha-D-glucosamine(2-)  (cytosol)
   Genes: 868147.3.4992_5_4.peg

6. UDP-N-acetylglucosamine 2-epimerase, EC 5.1.3.14
   UDP-N-acetyl-alpha-D-glucosamine(2-) ⇌ UDP-N-acetyl-D-mannosamine  (cytosol)
   Genes: BC54_RS02915 or WP_000866672.1

7. UDP-N-acetyl-D-mannosamine oxidoreductase, EC 1.1.1.336
   H2O + 2 NAD+ + UDP-N-acetyl-D-mannosamine → 3 H+ + 2 NADH + UDP-N-acetyl-D-mannosaminouronate  (cytosol)
   Genes: WP_000006621.1 or BC54_RS02910

8. UDP-N-acetyl-D-glucosamine 2-epimerase (Hydrolysis), EC 3.2.1.183, 5.1.3.14, 5.1.3.7
   H2O + UDP-N-acetyl-alpha-D-glucosamine(2-) ⇌ N-acetyl-D-mannosamine + H+ + UDP  (cytosol)
   Genes: BC54_RS02915 or WP_000866672.1

9. UDP-N-Acetylglucosamine 4-Epimerase, EC 5.1.3.7
   UDP-N-acetyl-alpha-D-glucosamine(2-) ⇌ UDP-N-acetyl-D-galactosamine(2-)  (cytosol)
   Genes: BC54_RS20815 or (BC54_RS12180 or BC54_RS20815 or WP_001265448.1)

10. UDP-N-acetylglucosamine acyltransferase, EC 2.3.1.129
   (R)-3-Hydroxytetradecanoyl-[acyl-carrier protein] + UDP-N-acetyl-alpha-D-glucosamine(2-) ⇌ acyl carrier protein + UDP-3-O-(3-hydroxytetradecanoyl)-N-acetylglucosamine  (cytosol)
   Genes: WP_000565963.1 or BC54_RS23720

11. UDP-N-acetylglucosamine 1-carboxyvinyltransferase (EC 2.5.1.7)
   Phosphoenolpyruvate + UDP-N-acetyl-alpha-D-glucosamine(2-) ⇌ phosphate + UDP-N-acetyl-3-O-(1-carboxyvinyl)-D-glucosamine  (cytosol)
   Genes: WP_000357265.1 or BC54_RS06035

12. N-Acetylglucosamine-6-Phosphate Deacetylase, EC 3.5.1.25
   N-acetyl-D-glucosamine 6-phosphate(2-) + H2O → Acetate + D-Glucosamine 6-phosphate  (cytosol)
   Genes: WP_001301829.1 or BC54_RS21240 or WP_000271153.1

13. Glucosamine-6-Phosphate Deaminase, EC 3.5.99.6
   D-Glucosamine 6-phosphate + H2O → D-Fructose 6-phosphate + Ammonium  (cytosol)
   Genes: BC54_RS21235 or WP_001237072.1

14. Glutamine-Fructose-6-Phosphate Transaminase, EC 2.6.1.16
   D-Fructose 6-phosphate + L-glutamine → D-Glucosamine 6-phosphate + L-glutamate  (cytosol)
   Genes: 868147.3.4991.peg

15. Hexosaminidase, EC 3.2.1.52
   N,N-diacetylchitobiose + H2O ⇌ 2 N-acetyl-D-glucosamine  (cytosol)
   Genes: WP_000529292.1

16. UDPglucosamine 4-epimerase
   UDP-glucosamine ⇌ UDP-galactosamine  (cytosol)
   Genes: BC54_RS12180 or BC54_RS20815 or WP_001265448.1

17. Hexokinase (D-Glucosamine:ATP), EC 2.7.1.1, 2.7.1.8
   ATP + D-Glucosamine → ADP + D-Glucosamine 6-phosphate + H+  (cytosol)
   Genes: WP_001208146.1 or BC54_RS11045

Subsystem: Aminosugar metabolism